Exchange and demand reactions in an organism or community that the file does not name (part 4 of 4)
Subsystem of agita_genomic (mishakula-group/Dechloromonas_agitata_GSM), a genome-scale metabolic model of an organism or community that the file does not name. It holds 3310 reactions.

Boundary reactions, fraction_reaction, leaves the system: agitata_TF_cpd15237_agitata_e0_agitata_e upper bound; agitata_TF_ocdca_agitata_e lower bound; agitata_TF_ocdca_agitata_e upper bound; agitata_TF_cpd15269_agitata_e0_agitata_e lower bound; agitata_TF_cpd15269_agitata_e0_agitata_e upper bound; agitata_TF_hxa_agitata_e lower bound; agitata_TF_hxa_agitata_e upper bound; agitata_TF_octa_agitata_e lower bound; agitata_TF_octa_agitata_e upper bound; agitata_TF_hg2_agitata_e lower bound; agitata_TF_hg2_agitata_e upper bound; agitata_TF_maltttr_agitata_e lower bound; agitata_TF_maltttr_agitata_e upper bound; agitata_TF_mg2_agitata_e lower bound; agitata_TF_mg2_agitata_e upper bound; agitata_TF_thm_agitata_e lower bound; agitata_TF_thm_agitata_e upper bound; agitata_TF_cpd04097_agitata_e0_agitata_e lower bound; agitata_TF_cpd04097_agitata_e0_agitata_e upper bound; agitata_TF_4hoxpac_agitata_e lower bound; agitata_TF_4hoxpac_agitata_e upper bound; agitata_TF_arab__D_agitata_e lower bound; agitata_TF_arab__D_agitata_e upper bound; agitata_TF_coa_agitata_e lower bound; agitata_TF_coa_agitata_e upper bound; agitata_TF_tre_agitata_e lower bound; agitata_TF_tre_agitata_e upper bound; agitata_TF_ser__L_agitata_e lower bound; agitata_TF_ser__L_agitata_e upper bound; agitata_TF_cpd11976_agitata_e0_agitata_e lower bound; agitata_TF_cpd11976_agitata_e0_agitata_e upper bound; agitata_TF_ncam_agitata_e lower bound; agitata_TF_ncam_agitata_e upper bound; agitata_TF_bz_agitata_e lower bound; agitata_TF_bz_agitata_e upper bound; agitata_TF_taur_agitata_e lower bound; agitata_TF_taur_agitata_e upper bound; agitata_TF_itacon_agitata_e lower bound; agitata_TF_itacon_agitata_e upper bound; agitata_TF_ficytC_agitata_e lower bound; agitata_TF_ficytC_agitata_e upper bound; agitata_TF_q8h2_agitata_e lower bound; agitata_TF_q8h2_agitata_e upper bound; agitata_TF_focytC_agitata_e lower bound; agitata_TF_focytC_agitata_e upper bound; agitata_TF_q8_agitata_e lower bound; agitata_TF_q8_agitata_e upper bound; agitata_TF_nadp_agitata_e lower bound; agitata_TF_nadp_agitata_e upper bound; agitata_TF_cpd11451_agitata_e0_agitata_e lower bound; agitata_TF_cpd11451_agitata_e0_agitata_e upper bound; agitata_TF_cpd17027_agitata_e0_agitata_e lower bound; agitata_TF_cpd17027_agitata_e0_agitata_e upper bound; agitata_TF_aso4_agitata_e lower bound; agitata_TF_aso4_agitata_e upper bound; agitata_TF_4abut_agitata_e lower bound; agitata_TF_4abut_agitata_e upper bound; agitata_TF_man_agitata_e lower bound; agitata_TF_man_agitata_e upper bound; agitata_TF_mnl_agitata_e lower bound; agitata_TF_mnl_agitata_e upper bound; agitata_TF_stchs_agitata_e lower bound; agitata_TF_stchs_agitata_e upper bound; agitata_TF_dchac_agitata_e lower bound; agitata_TF_dchac_agitata_e upper bound; agitata_TF_cpd90008_agitata_e0_agitata_e lower bound; agitata_TF_cpd90008_agitata_e0_agitata_e upper bound; agitata_TF_cpd90005_agitata_e0_agitata_e lower bound; agitata_TF_cpd90005_agitata_e0_agitata_e upper bound; agitata_TF_cpd90007_agitata_e0_agitata_e lower bound; agitata_TF_cpd90007_agitata_e0_agitata_e upper bound; agitata_TF_cpd90006_agitata_e0_agitata_e lower bound; agitata_TF_cpd90006_agitata_e0_agitata_e upper bound; agitata_TF_co2_agitata_e lower bound; agitata_TF_co2_agitata_e upper bound; agitata_TF_o2_agitata_e lower bound; agitata_TF_o2_agitata_e upper bound; agitata_TF_5mtr_agitata_e lower bound; agitata_TF_5mtr_agitata_e upper bound; agitata_TF_urea_agitata_e lower bound; agitata_TF_urea_agitata_e upper bound; agitata_TF_12ppd__R_agitata_e lower bound; agitata_TF_12ppd__R_agitata_e upper bound; agitata_TF_cpd00453_agitata_e0_agitata_e lower bound; agitata_TF_cpd00453_agitata_e0_agitata_e upper bound; agitata_TF_acald_agitata_e lower bound; agitata_TF_acald_agitata_e upper bound; agitata_TF_cyan_agitata_e lower bound; agitata_TF_cyan_agitata_e upper bound; agitata_TF_dmso_agitata_e lower bound; agitata_TF_dmso_agitata_e upper bound; agitata_TF_dms_agitata_e lower bound; agitata_TF_dms_agitata_e upper bound; agitata_TF_agitata_etoh_agitata_e lower bound; agitata_TF_agitata_etoh_agitata_e upper bound; agitata_TF_fald_agitata_e lower bound; agitata_TF_fald_agitata_e upper bound; agitata_TF_glyald_agitata_e lower bound; agitata_TF_glyald_agitata_e upper bound; agitata_TF_h2s_agitata_e lower bound; agitata_TF_h2s_agitata_e upper bound; agitata_TF_h2_agitata_e lower bound; agitata_TF_h2_agitata_e upper bound; agitata_TF_indole_agitata_e lower bound; agitata_TF_indole_agitata_e upper bound; agitata_TF_n2o_agitata_e lower bound; agitata_TF_n2o_agitata_e upper bound; agitata_TF_ppal_agitata_e lower bound; agitata_TF_ppal_agitata_e upper bound; agitata_TF_tmao_agitata_e lower bound; agitata_TF_tmao_agitata_e upper bound; agitata_TF_ch4s_agitata_e lower bound; agitata_TF_ch4s_agitata_e upper bound; agitata_TF_ch4_agitata_e lower bound; agitata_TF_ch4_agitata_e upper bound; agitata_TF_co_agitata_e lower bound; agitata_TF_co_agitata_e upper bound; agitata_TF_meoh_agitata_e lower bound; agitata_TF_meoh_agitata_e upper bound; agitata_TF_n2_agitata_e lower bound; agitata_TF_n2_agitata_e upper bound; agitata_TF_cpd11632_agitata_e0_agitata_e lower bound; agitata_TF_cpd11632_agitata_e0_agitata_e upper bound; agitata_TF_1btol_agitata_e lower bound; agitata_TF_1btol_agitata_e upper bound; agitata_TF_acetone_agitata_e lower bound; agitata_TF_acetone_agitata_e upper bound; agitata_TF_13ppd_agitata_e lower bound; agitata_TF_13ppd_agitata_e upper bound; agitata_rxn05683_c0 lower bound; agitata_rxn05683_c0 upper bound; agitata_bio1 upper bound; agitata_DM_agitata_cpd01042_agitata_c0_agitata_c upper bound; agitata_TF_but_agitata_e lower bound; agitata_TF_but_agitata_e upper bound; agitata_bio_cpd11416_c0 upper bound; agitata_RBFSb_agitata_c upper bound; agitata_BPNT_agitata_c upper bound; agitata_ADSHm_agitata_c lower bound; agitata_ADSHm_agitata_c upper bound; agitata_rxn00224_agitata_c0_agitata_c lower bound; agitata_rxn00224_agitata_c0_agitata_c upper bound; agitata_rxn00317_agitata_c0_agitata_c lower bound; agitata_rxn00317_agitata_c0_agitata_c upper bound; agitata_ORDCh_agitata_c upper bound; agitata_LDH_D_agitata_c lower bound; agitata_LDH_D_agitata_c upper bound; agitata_APAT2rm_agitata_c lower bound; agitata_APAT2rm_agitata_c upper bound; agitata_rxn00682_agitata_c0_agitata_c lower bound.
Boundary reactions, fraction_reaction, leaves the system: agitata_rxn00682_agitata_c0_agitata_c upper bound; agitata_P5CRx_agitata_c lower bound; agitata_rxn01265_agitata_c0_agitata_c lower bound; agitata_AATA_agitata_c lower bound; agitata_AATA_agitata_c upper bound; agitata_DPR_agitata_c lower bound; agitata_DPR_agitata_c upper bound; agitata_SHCHF_agitata_c lower bound; agitata_rxn02466_agitata_c0_agitata_c lower bound; agitata_rxn02466_agitata_c0_agitata_c upper bound; agitata_HACNHm_agitata_c lower bound; agitata_HACNHm_agitata_c upper bound; agitata_rxn03108_agitata_c0_agitata_c lower bound; agitata_rxn03108_agitata_c0_agitata_c upper bound; agitata_RZ5PP_agitata_c upper bound; agitata_SGSAD_agitata_c lower bound; agitata_SGSAD_agitata_c upper bound; agitata_rxn03440_agitata_c0_agitata_c lower bound; agitata_rxn03440_agitata_c0_agitata_c upper bound; agitata_ADOCBIK_agitata_c upper bound; agitata_ADOCBLS_agitata_c lower bound; agitata_ADOCBLS_agitata_c upper bound; agitata_AUS_agitata_c upper bound; agitata_PYDXS_agitata_c upper bound; agitata_rxn05211_c0 lower bound; agitata_rxn05211_c0 upper bound; agitata_rxn05275_agitata_c0_agitata_c upper bound; agitata_rxn05276_agitata_c0_agitata_c upper bound; agitata_rxn05618_c0 lower bound; agitata_rxn05618_c0 upper bound; agitata_CYS_agitata_c lower bound; agitata_CYS_agitata_c upper bound; agitata_rxn06023_agitata_c0_agitata_c lower bound; agitata_rxn06023_agitata_c0_agitata_c upper bound; agitata_rxn06848_agitata_c0_agitata_c lower bound; agitata_rxn06865_agitata_c0_agitata_c lower bound; agitata_rxn08084_agitata_c0_agitata_c lower bound; agitata_rxn08084_agitata_c0_agitata_c upper bound; agitata_rxn08307_agitata_c0_agitata_c upper bound; agitata_rxn08311_agitata_c0_agitata_c upper bound; agitata_rxn08583_agitata_c0_agitata_c lower bound; agitata_rxn08583_agitata_c0_agitata_c upper bound; agitata_rxn08618_agitata_c0_agitata_c upper bound; agitata_rxn08619_agitata_c0_agitata_c lower bound; agitata_rxn08619_agitata_c0_agitata_c upper bound; agitata_rxn08620_agitata_c0_agitata_c lower bound; agitata_rxn08620_agitata_c0_agitata_c upper bound; agitata_rxn08708_agitata_c0_agitata_c upper bound; agitata_rxn08709_agitata_c0_agitata_c upper bound; agitata_rxn08710_agitata_c0_agitata_c upper bound; agitata_HEPT2_agitata_c lower bound; agitata_HEPT2_agitata_c upper bound; agitata_rxn08712_agitata_c0_agitata_c lower bound; agitata_rxn08712_agitata_c0_agitata_c upper bound; agitata_rxn08713_agitata_c0_agitata_c lower bound; agitata_rxn08713_agitata_c0_agitata_c upper bound; agitata_rxn08797_agitata_c0_agitata_c lower bound; agitata_rxn08797_agitata_c0_agitata_c upper bound; agitata_rxn08927_agitata_c0_agitata_c lower bound; agitata_rxn08927_agitata_c0_agitata_c upper bound; agitata_rxn08928_agitata_c0_agitata_c lower bound; agitata_rxn08928_agitata_c0_agitata_c upper bound; agitata_rxn08954_agitata_c0_agitata_c upper bound; agitata_rxn09102_agitata_c0_agitata_c upper bound; agitata_rxn09106_agitata_c0_agitata_c upper bound; agitata_rxn09109_agitata_c0_agitata_c upper bound; agitata_rxn09110_agitata_c0_agitata_c upper bound; agitata_rxn09113_agitata_c0_agitata_c upper bound; agitata_rxn09210_agitata_c0_agitata_c upper bound; agitata_rxn09225_agitata_c0_agitata_c upper bound; agitata_rxn09428_agitata_c0_agitata_c lower bound; agitata_rxn09428_agitata_c0_agitata_c upper bound; agitata_rxn10199_agitata_c0_agitata_c lower bound; agitata_rxn10199_agitata_c0_agitata_c upper bound; agitata_rxn10204_agitata_c0_agitata_c upper bound; agitata_rxn10205_agitata_c0_agitata_c upper bound; agitata_rxn10206_agitata_c0_agitata_c upper bound; agitata_rxn10212_agitata_c0_agitata_c upper bound; agitata_rxn10213_agitata_c0_agitata_c upper bound; agitata_rxn10214_agitata_c0_agitata_c upper bound; agitata_rxn10215_agitata_c0_agitata_c upper bound; agitata_rxn10220_agitata_c0_agitata_c lower bound; agitata_rxn10220_agitata_c0_agitata_c upper bound; agitata_rxn10221_agitata_c0_agitata_c lower bound; agitata_rxn10221_agitata_c0_agitata_c upper bound; agitata_rxn10226_agitata_c0_agitata_c upper bound; agitata_rxn10227_agitata_c0_agitata_c upper bound; agitata_rxn10259_agitata_c0_agitata_c lower bound; agitata_rxn10259_agitata_c0_agitata_c upper bound; agitata_rxn10260_agitata_c0_agitata_c lower bound; agitata_rxn10260_agitata_c0_agitata_c upper bound; agitata_rxn10265_agitata_c0_agitata_c upper bound; agitata_rxn10266_agitata_c0_agitata_c upper bound; agitata_rxn10336_agitata_c0_agitata_c lower bound; agitata_rxn10336_agitata_c0_agitata_c upper bound; agitata_rxn10337_agitata_c0_agitata_c lower bound; agitata_rxn10337_agitata_c0_agitata_c upper bound; agitata_rxn10338_agitata_c0_agitata_c lower bound; agitata_rxn10338_agitata_c0_agitata_c upper bound; agitata_rxn12549_c0 lower bound; agitata_rxn12549_c0 upper bound; agitata_rxn13395_agitata_c0_agitata_c lower bound; agitata_rxn13395_agitata_c0_agitata_c upper bound; agitata_rxn14372_agitata_c0_agitata_c lower bound; agitata_rxn14372_agitata_c0_agitata_c upper bound; agitata_rxn15947_agitata_c0_agitata_c lower bound; agitata_rxn15947_agitata_c0_agitata_c upper bound; agitata_rxn15949_agitata_c0_agitata_c upper bound; agitata_rxn16142_agitata_c0_agitata_c lower bound; agitata_rxn16142_agitata_c0_agitata_c upper bound; agitata_rxn16143_agitata_c0_agitata_c lower bound; agitata_rxn16143_agitata_c0_agitata_c upper bound; agitata_rxn16823_agitata_c0_agitata_c upper bound; agitata_rxn90017_agitata_c0_agitata_c upper bound; agitata_rxn90071_agitata_c0_agitata_c lower bound; agitata_rxn90071_agitata_c0_agitata_c upper bound; agitata_TF_cit_agitata_e lower bound; agitata_TF_cit_agitata_e upper bound; agitata_TF_4hbz_agitata_e lower bound; agitata_TF_4hbz_agitata_e upper bound; agitata_TF_for_agitata_e lower bound; agitata_TF_for_agitata_e upper bound; agitata_TF_asn__L_agitata_e lower bound; agitata_TF_asn__L_agitata_e upper bound; agitata_TF_gly_agitata_e lower bound; agitata_TF_gly_agitata_e upper bound; agitata_TF_pro__L_agitata_e lower bound; agitata_TF_pro__L_agitata_e upper bound; agitata_TF_rib__D_agitata_e lower bound; agitata_TF_rib__D_agitata_e upper bound; agitata_TF_amet_agitata_e lower bound; agitata_TF_amet_agitata_e upper bound; agitata_TF_oxa_agitata_e lower bound; agitata_TF_oxa_agitata_e upper bound; agitata_ALATA_D_agitata_c lower bound; agitata_ALATA_D_agitata_c upper bound; agitata_ABTA_agitata_c lower bound; agitata_ABTA_agitata_c upper bound; agitata_rxn01416_agitata_c0_agitata_c upper bound; agitata_rxn02230_agitata_c0_agitata_c lower bound; agitata_rxn02230_agitata_c0_agitata_c upper bound; agitata_TYRt2m lower bound; agitata_TYRt2m upper bound; agitata_rxn06044_agitata_c0_agitata_c upper bound; agitata_rxn06045_agitata_c0_agitata_c lower bound; agitata_rxn06045_agitata_c0_agitata_c upper bound; agitata_rxn08811_agitata_c0_agitata_c upper bound; agitata_rxn08848_agitata_c0_agitata_c upper bound; agitata_rxn01805_agitata_c0_agitata_c lower bound; agitata_rxn01805_agitata_c0_agitata_c upper bound.
Boundary reactions, fraction_reaction, leaves the system: agitata_rxn03924_agitata_c0_agitata_c lower bound; agitata_rxn03924_agitata_c0_agitata_c upper bound; agitata_GDR_agitata_c lower bound; agitata_GDR_agitata_c upper bound; agitata_rxn05559_c0 upper bound; agitata_rxn08850_agitata_c0_agitata_c upper bound; agitata_ASNt2m lower bound; agitata_ASNt2m upper bound; agitata_GPDDA4_agitata_c upper bound; agitata_GLYt2m lower bound; agitata_GLYt2m upper bound; agitata_PROabc upper bound; agitata_rxn07476_agitata_c0_agitata_c lower bound; agitata_rxn07476_agitata_c0_agitata_c upper bound; agitata_rxn08318_c0 lower bound; agitata_rxn08318_c0 upper bound; agitata_RIBabc upper bound; agitata_rxn90019_c0 upper bound; agitata_rxn00326_agitata_c0_agitata_c lower bound; agitata_rxn00326_agitata_c0_agitata_c upper bound; agitata_rxn27362_c0 lower bound; agitata_rxn27362_c0 upper bound; agitata_VALt4 lower bound; agitata_VALt4 upper bound; agitata_rxn08810_agitata_c0_agitata_c upper bound; agitata_THRt2m lower bound; agitata_THRt2m upper bound; agitata_rxn06335_agitata_c0_agitata_c lower bound; agitata_rxn06335_agitata_c0_agitata_c upper bound; agitata_rxn06586_agitata_c0_agitata_c lower bound; agitata_rxn06586_agitata_c0_agitata_c upper bound; agitata_SERt2m lower bound; agitata_SERt2m upper bound; agitata_AIRC3_agitata_c lower bound; agitata_AIRC3_agitata_c upper bound; agitata_rxn05644_c0 upper bound; agitata_rxn09696_c0 lower bound; agitata_rxn09696_c0 upper bound; agitata_PCR_AB upper bound; agitata_CLD_agitata_p upper bound; agitata_TF_clo4_agitata_e lower bound; agitata_TF_clo4_agitata_e upper bound; agitata_ClO4tex upper bound; agitata_HYD2pp upper bound; agitata_CYTMQOR3pp upper bound; agitata_FDH5pp_1 upper bound; agitata_NO3R2pp upper bound; agitata_NTRIR2x_agitata_c upper bound; agitata_FORtppi upper bound; agitata_Htex lower bound; agitata_Htex upper bound; agitata_PItex lower bound; agitata_PItex upper bound; agitata_PCR_AB2 upper bound; agitata_TF_clo3_agitata_e lower bound; agitata_TF_clo3_agitata_e upper bound; agitata_ClO3tex lower bound; agitata_ClO3tex upper bound; agitata_O2tpp lower bound; agitata_O2tpp upper bound; agitata_O2tex lower bound; agitata_O2tex upper bound; agitata_TF_clo2_agitata_e lower bound; agitata_TF_clo2_agitata_e upper bound; agitata_CLO2tex lower bound; agitata_CLO2tex upper bound; agitata_TF_lac__L_agitata_e lower bound; agitata_TF_lac__L_agitata_e upper bound; agitata_LACtex lower bound; agitata_LACtex upper bound; agitata_LACtpp lower bound; agitata_LACtpp upper bound; agitata_TF_tyr__L_agitata_e lower bound; agitata_TF_tyr__L_agitata_e upper bound; agitata_TF_fol_agitata_e lower bound; agitata_TF_fol_agitata_e upper bound; agitata_to_community_biomass upper bound; zr20_ACALDDH upper bound; zr20_ACALDtpc upper bound; zr20_C2H6tep upper bound; zr20_CH4tep upper bound; zr20_CYTDUO upper bound; zr20_Ca2tec upper bound; zr20_Cu2tec upper bound; zr20_EDH upper bound; zr20_FALDtpc upper bound; zr20_FORtpc upper bound; zr20_Fe2tec upper bound; zr20_H2Otcp lower bound; zr20_H2Otcp upper bound; zr20_H2Otep lower bound; zr20_H2Otep upper bound; zr20_MEohtep upper bound; zr20_MXA upper bound; zr20_MXALa upper bound; zr20_Mg2tec upper bound; zr20_NDHQH2 upper bound; zr20_No3tec upper bound; zr20_O2tec lower bound; zr20_O2tec upper bound; zr20_O2tep upper bound; zr20_PMF upper bound; zr20_Pabc upper bound; zr20_RESPCOX upper bound; zr20_SULabc upper bound; zr20_pMMO upper bound; zr20_pMMO_c2h6 upper bound; zr20__3HAD100_1_zr20_c upper bound; zr20__3HAD120_1_zr20_c upper bound; zr20__3HAD140_1_zr20_c upper bound; zr20__3HAD160_1_zr20_c upper bound; zr20__3HAD180_zr20_c upper bound; zr20__3HAD40_1_zr20_c upper bound; zr20__3HAD60_1_zr20_c upper bound; zr20__3HAD80_1_zr20_c upper bound; zr20__3HADN_1_zr20_c upper bound; zr20__3HADN_2_zr20_c upper bound; zr20__3OACOAS_zr20_c upper bound; zr20__3OAR100_1_zr20_c upper bound; zr20__3OAR120_zr20_c upper bound; zr20__3OAR140_1_zr20_c upper bound; zr20__3OAR160_zr20_c upper bound; zr20__3OAR180_1_zr20_c upper bound; zr20__3OAR40_1_zr20_c upper bound; zr20__3OAR60_1_zr20_c upper bound; zr20__3OAR80_1_zr20_c upper bound; zr20__3OARN_1_zr20_c upper bound; zr20__3OARN_2_zr20_c upper bound; zr20__3OAS_zr20_c upper bound; zr20__3OASN_1_zr20_c upper bound; zr20__3OASN_2_zr20_c upper bound; zr20__5DOAN_zr20_c upper bound; zr20_A5PISO_zr20_c upper bound; zr20_AACPS1_1_zr20_c upper bound; zr20_AATA_zr20_c upper bound; zr20_AATA1_zr20_c upper bound; zr20_ABFPT_zr20_c lower bound; zr20_ABFPT_zr20_c upper bound; zr20_ACALNOR_zr20_c lower bound; zr20_ACALNOR_zr20_c upper bound; zr20_ACALS_zr20_c upper bound; zr20_ACCOAC_zr20_c upper bound; zr20_ACGK_zr20_c upper bound; zr20_ACKr_zr20_c upper bound; zr20_ACLS_zr20_c upper bound; zr20_ACLS_2ahbut_zr20_c upper bound; zr20_ACONHT_zr20_c lower bound; zr20_ACONHT_zr20_c upper bound; zr20_ACONHT_1_zr20_c lower bound; zr20_ACONHT_1_zr20_c upper bound.
Boundary reactions, fraction_reaction, leaves the system: zr20_ADCL_zr20_c upper bound; zr20_ADCS_zr20_c upper bound; zr20_ADGLGC_zr20_c upper bound; zr20_ADK1_zr20_c upper bound; zr20_ADNK1_zr20_c upper bound; zr20_ADOCBLPP_zr20_c upper bound; zr20_ADPT_zr20_c upper bound; zr20_ADSK_zr20_c upper bound; zr20_ADSL1r_zr20_c upper bound; zr20_ADSL2r_zr20_c upper bound; zr20_ADSS_zr20_c upper bound; zr20_AGGPR_zr20_c upper bound; zr20_AHCi_zr20_c upper bound; zr20_AICART_zr20_c upper bound; zr20_AIRC2_zr20_c upper bound; zr20_AIRC3_zr20_c upper bound; zr20_ALAALA_zr20_c upper bound; zr20_ALAD_syn_zr20_c upper bound; zr20_ALAR_zr20_c lower bound; zr20_ALAR_zr20_c upper bound; zr20_ALAS_zr20_c upper bound; zr20_AMAOTr_zr20_c upper bound; zr20_AMETS_zr20_c lower bound; zr20_AMETS_zr20_c upper bound; zr20_AMSs_zr20_c lower bound; zr20_AMSs_zr20_c upper bound; zr20_ANPRT_zr20_c upper bound; zr20_ANS_zr20_c upper bound; zr20_AOTA_zr20_c upper bound; zr20_AOXHEXCYCLs_zr20_c lower bound; zr20_AOXHEXCYCLs_zr20_c upper bound; zr20_AOXSr_zr20_c upper bound; zr20_APRAUR_zr20_c upper bound; zr20_ARGSL_zr20_c upper bound; zr20_ARGSS_zr20_c upper bound; zr20_ARP_zr20_c upper bound; zr20_ASADH_zr20_c upper bound; zr20_ASCA_zr20_c upper bound; zr20_ASNS2_zr20_c upper bound; zr20_ASP1DC_zr20_c upper bound; zr20_ASPAT_zr20_c lower bound; zr20_ASPAT_zr20_c upper bound; zr20_ASPAT1_zr20_c upper bound; zr20_ASPCT_zr20_c upper bound; zr20_ASPK_zr20_c upper bound; zr20_ASPL_zr20_c lower bound; zr20_ASPL_zr20_c upper bound; zr20_ASPO6_zr20_c upper bound; zr20_ATPPRT_zr20_c upper bound; zr20_ATPS_zr20_c lower bound; zr20_ATPS_zr20_c upper bound; zr20_BCTA_zr20_c upper bound; zr20_BCTA_glu_zr20_c upper bound; zr20_BCTA_val_zr20_c upper bound; zr20_BOF upper bound; zr20_BPNT_zr20_c upper bound; zr20_BTS_zr20_c upper bound; zr20_CAT_zr20_c upper bound; zr20_CDGPT_zr20_c upper bound; zr20_CDPDSP_zr20_c upper bound; zr20_CHORS_zr20_c upper bound; zr20_CHRM_zr20_c upper bound; zr20_CMK_zr20_c upper bound; zr20_COBS_zr20_c upper bound; zr20_CPPPGO_zr20_c upper bound; zr20_CPS_zr20_c upper bound; zr20_CS_zr20_c upper bound; zr20_CTPS2_zr20_c upper bound; zr20_CYSS_zr20_c upper bound; zr20_CYTK1_zr20_c lower bound; zr20_CYTK1_zr20_c upper bound; zr20_DABACT_zr20_c upper bound; zr20_DAPE_zr20_c upper bound; zr20_DASYN_zr20_c upper bound; zr20_DB4PS_zr20_c upper bound; zr20_DBTA_zr20_c upper bound; zr20_DBTS_zr20_c upper bound; zr20_DCTPD_zr20_c upper bound; zr20_DHAD1_zr20_c upper bound; zr20_DHAD2_zr20_c upper bound; zr20_DHDPRy_zr20_c upper bound; zr20_DHDPS_zr20_c upper bound; zr20_DHFR_zr20_c upper bound; zr20_DHFS_zr20_c upper bound; zr20_DHNPA_1_zr20_c upper bound; zr20_DHORDfum_zr20_c upper bound; zr20_DHPPDA_zr20_c upper bound; zr20_DHPS2_zr20_c upper bound; zr20_DHQS_zr20_c upper bound; zr20_DHR_zr20_c upper bound; zr20_DLDLBT_zr20_c upper bound; zr20_DMATT_zr20_c upper bound; zr20_DMBZIDS_zr20_c upper bound; zr20_DMPPS_zr20_c upper bound; zr20_DNMPPA_zr20_c upper bound; zr20_DNTPPA_zr20_c upper bound; zr20_DPCOAK_zr20_c upper bound; zr20_DPHS_zr20_c upper bound; zr20_DPR_zr20_c upper bound; zr20_DQDH_zr20_c upper bound; zr20_DTMPK_zr20_c upper bound; zr20_DUTPDP_zr20_c upper bound; zr20_DXRI_zr20_c upper bound; zr20_DXS_zr20_c upper bound; zr20_EAR100x_1_zr20_c upper bound; zr20_EAR120x_zr20_c upper bound; zr20_EAR140x_zr20_c upper bound; zr20_EAR160x_1_zr20_c upper bound; zr20_EAR180x_1_zr20_c upper bound; zr20_EAR40x_1_zr20_c upper bound; zr20_EAR60x_1_zr20_c upper bound; zr20_EAR80x_1_zr20_c upper bound; zr20_ECTS_zr20_c upper bound; zr20_EDA_zr20_c upper bound; zr20_EDD_zr20_c upper bound; zr20_EDTXS1_zr20_c upper bound; zr20_EDTXS4_zr20_c upper bound; zr20_ENO_zr20_c lower bound; zr20_ENO_zr20_c upper bound; zr20_EX_ADENOSYLCOBALAMIN_zr20_c upper bound; zr20_EX_ADENOSYLCOBINAMIDE_GDP_zr20_c lower bound; zr20_EX_ADENOSYLCOBINAMIDE_GDP_zr20_c upper bound; zr20_EX_Acet_zr20_c upper bound; zr20_FA160ACPHi_zr20_c upper bound; zr20_FA180ACPHi_zr20_c upper bound; zr20_FAE_zr20_c upper bound; zr20_FBA_zr20_c lower bound; zr20_FBA_zr20_c upper bound; zr20_FCLT_zr20_c upper bound; zr20_FDH_zr20_c upper bound; zr20_FHCA_zr20_c upper bound; zr20_FMNAT_zr20_c upper bound; zr20_FMNRx_zr20_c upper bound; zr20_FNOR_zr20_c upper bound; zr20_FRD_zr20_c lower bound; zr20_FRD_zr20_c upper bound; zr20_FRTT_zr20_c upper bound; zr20_FTHFLi_zr20_c lower bound; zr20_FTHFLi_zr20_c upper bound; zr20_FUM_zr20_c lower bound; zr20_FUM_zr20_c upper bound; zr20_G1PACT_zr20_c upper bound; zr20_G3PAT160_zr20_c upper bound; zr20_G3PD2_2_zr20_c upper bound; zr20_G5SADs_zr20_c lower bound; zr20_G5SADs_zr20_c upper bound; zr20_G5SD_zr20_c upper bound; zr20_G6PDH2r_zr20_c upper bound; zr20_G6PI_1_zr20_c lower bound; zr20_G6PI_1_zr20_c upper bound.
Boundary reactions, fraction_reaction, leaves the system: zr20_GALBDS_zr20_c upper bound; zr20_GALUi_zr20_c upper bound; zr20_GAPD_zr20_c lower bound; zr20_GAPD_zr20_c upper bound; zr20_GARFT_zr20_c upper bound; zr20_GCALDD_zr20_c lower bound; zr20_GCALDD_zr20_c upper bound; zr20_GCL_zr20_c upper bound; zr20_GDC_zr20_c upper bound; zr20_GF6PTA_zr20_c upper bound; zr20_GHMT_zr20_c lower bound; zr20_GHMT_zr20_c upper bound; zr20_GK1_zr20_c upper bound; zr20_GLGC_zr20_c upper bound; zr20_GLU5K_zr20_c upper bound; zr20_GLUPRT_zr20_c upper bound; zr20_GLUR_zr20_c upper bound; zr20_GLUS_zr20_c upper bound; zr20_GLUSy_zr20_c lower bound; zr20_GLUSy_zr20_c upper bound; zr20_GLXR_zr20_c lower bound; zr20_GLXR_zr20_c upper bound; zr20_GLYCK2_zr20_c lower bound; zr20_GLYCK2_zr20_c upper bound; zr20_GMPS2_zr20_c upper bound; zr20_GSPK_zr20_c lower bound; zr20_GSPK_zr20_c upper bound; zr20_GTHS_zr20_c upper bound; zr20_GTPCI_zr20_c upper bound; zr20_GTPCII_zr20_c upper bound; zr20_HACNH_zr20_c upper bound; zr20_HACONT_zr20_c upper bound; zr20_HCITS_zr20_c upper bound; zr20_HCO3E_1_zr20_c lower bound; zr20_HCO3E_1_zr20_c upper bound; zr20_HDS_zr20_c upper bound; zr20_HICITD_zr20_c upper bound; zr20_HISTD_zr20_c lower bound; zr20_HISTD_zr20_c upper bound; zr20_HISTP_zr20_c upper bound; zr20_HMBS_zr20_c upper bound; zr20_HPI_zr20_c upper bound; zr20_HPPK_zr20_c upper bound; zr20_HPS_zr20_c upper bound; zr20_HPYRRx_zr20_c upper bound; zr20_HSDH_zr20_c upper bound; zr20_HSK_zr20_c upper bound; zr20_HSST_zr20_c upper bound; zr20_HSTPTr_zr20_c upper bound; zr20_ICDHyr_zr20_c upper bound; zr20_IG3PS_zr20_c upper bound; zr20_IGPDH_zr20_c upper bound; zr20_IGPS_zr20_c upper bound; zr20_IMDHT_zr20_c lower bound; zr20_IMDHT_zr20_c upper bound; zr20_IMPC_zr20_c upper bound; zr20_IMPD_zr20_c upper bound; zr20_IPDPS_zr20_c upper bound; zr20_IPMD_zr20_c lower bound; zr20_IPMD_zr20_c upper bound; zr20_IPPS_zr20_c upper bound; zr20_KARA1_zr20_c upper bound; zr20_KARA2_zr20_c upper bound; zr20_KAS_zr20_c lower bound; zr20_KAS_zr20_c upper bound; zr20_KAS_1_zr20_c lower bound; zr20_KAS_1_zr20_c upper bound; zr20_KAS_2_zr20_c lower bound; zr20_KAS_2_zr20_c upper bound; zr20_KAS_3_zr20_c lower bound; zr20_KAS_3_zr20_c upper bound; zr20_KAS_4_zr20_c lower bound; zr20_KAS_4_zr20_c upper bound; zr20_KAS_5_zr20_c upper bound; zr20_KAS_6_zr20_c lower bound; zr20_KAS_6_zr20_c upper bound; zr20_KDOCT2_zr20_c upper bound; zr20_KDOPP_zr20_c upper bound; zr20_KDOPS_zr20_c upper bound; zr20_LDH_zr20_c upper bound; zr20_LNSTLS_zr20_c upper bound; zr20_LPADSS_zr20_c upper bound; zr20_MALCOAMT_zr20_c upper bound; zr20_MALTSS_zr20_c upper bound; zr20_MCH_zr20_c upper bound; zr20_MCLA1_zr20_c lower bound; zr20_MCLA1_zr20_c upper bound; zr20_MCOATA_zr20_c upper bound; zr20_MDH_zr20_c lower bound; zr20_MDH_zr20_c upper bound; zr20_ME_zr20_c lower bound; zr20_ME_zr20_c upper bound; zr20_MECDPS_zr20_c upper bound; zr20_MEPCT_zr20_c upper bound; zr20_METAT_zr20_c upper bound; zr20_METS_zr20_c upper bound; zr20_MOAT_zr20_c upper bound; zr20_MOAT2_zr20_c upper bound; zr20_MOHMT_zr20_c upper bound; zr20_MTDB_zr20_c upper bound; zr20_MTHFC_zr20_c lower bound; zr20_MTHFC_zr20_c upper bound; zr20_MTHFD_zr20_c lower bound; zr20_MTHFD_zr20_c upper bound; zr20_MTHFR2_1_zr20_c upper bound; zr20_MTK_zr20_c lower bound; zr20_MTK_zr20_c upper bound; zr20_MXA1_zr20_c upper bound; zr20_NACO_zr20_c upper bound; zr20_NADHDH_zr20_c lower bound; zr20_NADHDH_zr20_c upper bound; zr20_NADPPPS_zr20_c lower bound; zr20_NADPPPS_zr20_c upper bound; zr20_NADS2_zr20_c upper bound; zr20_NADTRHD_zr20_c lower bound; zr20_NADTRHD_zr20_c upper bound; zr20_NDPK1_zr20_c upper bound; zr20_NDPK2_zr20_c lower bound; zr20_NDPK2_zr20_c upper bound; zr20_NDPK3_zr20_c lower bound; zr20_NDPK3_zr20_c upper bound; zr20_NDPK4_zr20_c upper bound; zr20_NDPK5_zr20_c upper bound; zr20_NDPK7_zr20_c upper bound; zr20_NDPK8_zr20_c upper bound; zr20_NITR_zr20_c upper bound; zr20_NNATr_zr20_c upper bound; zr20_NNDMBRT_zr20_c upper bound; zr20_NNDPR_zr20_c upper bound; zr20_NTRIRx_zr20_c upper bound; zr20_NTRIRy_zr20_c upper bound; zr20_OCBT_zr20_c upper bound; zr20_OMPDC_zr20_c upper bound; zr20_ORNTAC_zr20_c upper bound; zr20_ORPT_zr20_c upper bound; zr20_P5CR_zr20_c upper bound; zr20_PALMTE_zr20_c upper bound; zr20_PANTS_zr20_c upper bound; zr20_PAPPT3_zr20_c upper bound; zr20_PAPSR_zr20_c upper bound; zr20_PC_zr20_c upper bound; zr20_PDH_zr20_c upper bound; zr20_PFK_ppi_zr20_c lower bound; zr20_PFK_ppi_zr20_c upper bound; zr20_PGAMT_zr20_c upper bound; zr20_PGCD_zr20_c upper bound; zr20_PGI_zr20_c lower bound; zr20_PGI_zr20_c upper bound; zr20_PGK_zr20_c lower bound; zr20_PGK_zr20_c upper bound.
Boundary reactions, fraction_reaction, leaves the system: zr20_PGL_zr20_c upper bound; zr20_PGM_zr20_c lower bound; zr20_PGM_zr20_c upper bound; zr20_PGMT_zr20_c upper bound; zr20_PGPPT_zr20_c upper bound; zr20_PMDPHT_zr20_c upper bound; zr20_PNTK_zr20_c upper bound; zr20_PPBNGS_zr20_c upper bound; zr20_PPCDC_zr20_c upper bound; zr20_PPE_zr20_c upper bound; zr20_PPNCL2_zr20_c upper bound; zr20_PPND_zr20_c upper bound; zr20_PPNDH_zr20_c upper bound; zr20_PPPGO_1_zr20_c upper bound; zr20_PPPI_balance_zr20_c lower bound; zr20_PPPI_balance_zr20_c upper bound; zr20_PRAGSr_zr20_c upper bound; zr20_PRAI_zr20_c upper bound; zr20_PRAMPC_zr20_c upper bound; zr20_PRASCSi_zr20_c upper bound; zr20_PRATPP_zr20_c upper bound; zr20_PRFGCL_zr20_c upper bound; zr20_PRFGS_zr20_c upper bound; zr20_PRMICI_zr20_c upper bound; zr20_PRPPS_zr20_c upper bound; zr20_PSCVT_zr20_c upper bound; zr20_PSDC_zr20_c upper bound; zr20_PSERT_zr20_c upper bound; zr20_PSP_zr20_c upper bound; zr20_PSPW_zr20_c upper bound; zr20_PTAr_zr20_c lower bound; zr20_PTAr_zr20_c upper bound; zr20_PTPATi_zr20_c upper bound; zr20_PYK_zr20_c lower bound; zr20_PYK_zr20_c upper bound; zr20_QULNS_zr20_c upper bound; zr20_R5PP_zr20_c upper bound; zr20_RBFK_zr20_c upper bound; zr20_RIBFS_zr20_c upper bound; zr20_RNDR1_zr20_c upper bound; zr20_RNDR2_zr20_c upper bound; zr20_RNDR3_zr20_c upper bound; zr20_RPI_zr20_c upper bound; zr20_SACCD1_zr20_c upper bound; zr20_SACCD2_zr20_c upper bound; zr20_SADT_zr20_c upper bound; zr20_SDPDS_zr20_c upper bound; zr20_SDPTA_zr20_c upper bound; zr20_SERAT_zr20_c upper bound; zr20_SGAT_zr20_c upper bound; zr20_SHSL2_zr20_c upper bound; zr20_SKDH_zr20_c upper bound; zr20_SKK_zr20_c upper bound; zr20_SMO_zr20_c upper bound; zr20_SPL_zr20_c upper bound; zr20_SQLS_zr20_c upper bound; zr20_SSAL_zr20_c upper bound; zr20_SSAL1_zr20_c upper bound; zr20_SUCOAS_zr20_c lower bound; zr20_SUCOAS_zr20_c upper bound; zr20_SULR_zr20_c upper bound; zr20_TALA_zr20_c upper bound; zr20_TDSK_zr20_c upper bound; zr20_THDPS_zr20_c upper bound; zr20_THPP2CD_zr20_c upper bound; zr20_THRD_L_zr20_c upper bound; zr20_THRS_zr20_c upper bound; zr20_TKT1_zr20_c upper bound; zr20_TKT2_zr20_c upper bound; zr20_TMDS_zr20_c upper bound; zr20_TPI_zr20_c lower bound; zr20_TPI_zr20_c upper bound; zr20_TRDR_zr20_c upper bound; zr20_TRPS1_zr20_c upper bound; zr20_U23GAAT_zr20_c upper bound; zr20_UAGAAT_zr20_c upper bound; zr20_UAGCVT_zr20_c upper bound; zr20_UAGDP_zr20_c upper bound; zr20_UAGH_zr20_c upper bound; zr20_UAMAGS_zr20_c upper bound; zr20_UAMAS_zr20_c upper bound; zr20_UAMTAAL_zr20_c upper bound; zr20_UAPGR_zr20_c upper bound; zr20_UDCPDP_zr20_c lower bound; zr20_UDCPDP_zr20_c upper bound; zr20_UDCPDPS_zr20_c upper bound; zr20_UDPG4E_zr20_c upper bound; zr20_UHGADA_zr20_c upper bound; zr20_UM3PL_zr20_c upper bound; zr20_UMPK_zr20_c lower bound; zr20_UMPK_zr20_c upper bound; zr20_UPP3S_zr20_c upper bound; zr20_UPPDC1_zr20_c upper bound; zr20_X5PPKT_zr20_c lower bound; zr20_X5PPKT_zr20_c upper bound; zr20_TF_c2h6_zr20_e lower bound; zr20_TF_c2h6_zr20_e upper bound; zr20_TF_ca2_zr20_e lower bound; zr20_TF_ca2_zr20_e upper bound; zr20_TF_ch4_zr20_e lower bound; zr20_TF_ch4_zr20_e upper bound; zr20_TF_cu2_zr20_e lower bound; zr20_TF_cu2_zr20_e upper bound; zr20_TF_fe2_zr20_e lower bound; zr20_TF_fe2_zr20_e upper bound; zr20_TF_h2o_zr20_e lower bound; zr20_TF_h2o_zr20_e upper bound; zr20_TF_meoh_zr20_e lower bound; zr20_TF_meoh_zr20_e upper bound; zr20_TF_mg2_zr20_e lower bound; zr20_TF_mg2_zr20_e upper bound; zr20_TF_no3_zr20_e lower bound; zr20_TF_no3_zr20_e upper bound; zr20_TF_o2_zr20_e lower bound; zr20_TF_o2_zr20_e upper bound; zr20_TF_pi_zr20_e lower bound; zr20_TF_pi_zr20_e upper bound; zr20_TF_so4_zr20_e lower bound; zr20_TF_so4_zr20_e upper bound; zr20_COXOX_zr20_p upper bound; zr20_CYTBCCYTC_zr20_p upper bound; zr20_CYTBCQH2_zr20_p upper bound; zr20_CYTCCOX_zr20_p upper bound; zr20_CYTCLEL_zr20_p upper bound; zr20_CYTCLEL_UPHILL_zr20_p upper bound; zr20_QH2EL_zr20_p upper bound; zr20_ACtex upper bound; zr20_Htex lower bound; zr20_Htex upper bound; zr20_TF_ac_zr20_e lower bound; zr20_TF_ac_zr20_e upper bound; zr20_TF_h_zr20_e lower bound; zr20_TF_h_zr20_e upper bound; zr20_CO2tex lower bound; zr20_CO2tex upper bound; zr20_TF_co2_zr20_e lower bound; zr20_TF_co2_zr20_e upper bound; zr20_FORtex lower bound; zr20_TF_for_zr20_e lower bound; zr20_TF_for_zr20_e upper bound; zr20_Lactex lower bound; zr20_TF_lac__L_zr20_e lower bound; zr20_TF_lac__L_zr20_e upper bound; zr20_Etohtex upper bound; zr20_TF_zr20_etoh_zr20_e lower bound; zr20_TF_zr20_etoh_zr20_e upper bound; zr20_TF_nh3_zr20_e lower bound; zr20_TF_nh3_zr20_e upper bound; zr20_NH4tex lower bound; zr20_NH4tex upper bound.
Boundary reactions, fraction_reaction, leaves the system: zr20_to_community_biomass upper bound; Final Fraction Reaction Metabolite.
Boundary reactions, zr20_c, closed by default: CO2; formate; lactate; H+.
Boundary reactions, zr20_p, closed by default: ethanol.
Boundary reactions, fraction_reaction, enters the system: Fraction Biomass Metabolite of zr20.